# Cardiolipin Biosynthesis CL(i-14:0/18:0/i-19:0/i-19:0) (PW326329)

Organism: Mus musculus
Category: Metabolic
Propagated by homology from PW242056

## Summary
Cardiolipin (CL) is an important component of the inner mitochondrial membrane where it constitutes about 20% of the total lipid composition. It is essential for the optimal function of numerous enzymes that are involved in mitochondrial energy metabolism (Wikipedia). Cardiolipin biosynthesis occurs mainly in the mitochondria, but there also exists an alternative synthesis route for CDP-diacylglycerol that takes place in the endoplasmic reticulum. This second route may supplement this pathway. All membrane-localized enzymes are coloured dark green in the image. First, dihydroxyacetone phosphate (or glycerone phosphate) from glycolysis is used by the cytosolic enzyme glycerol-3-phosphate dehydrogenase [NAD(+)] to synthesize sn-glycerol 3-phosphate. Second, the mitochondrial outer membrane enzyme glycerol-3-phosphate acyltransferase esterifies an acyl-group to the sn-1 position of sn-glycerol 3-phosphate to form 1-acyl-sn-glycerol 3-phosphate (lysophosphatidic acid or LPA). Third, the enzyme 1-acyl-sn-glycerol-3-phosphate acyltransferase converts LPA into phosphatidic acid (PA or 1,2-diacyl-sn-glycerol 3-phosphate) by esterifying an acyl-group to the sn-2 position of the glycerol backbone. PA is then transferred to the inner mitochondrial membrane to continue cardiolipin synthesis. Fourth, magnesium-dependent phosphatidate cytidylyltransferase catalyzes the conversion of PA into CDP-diacylglycerol. Fifth, CDP-diacylglycerol--glycerol-3-phosphate 3-phosphatidyltransferase synthesizes phosphatidylglycerophosphate (PGP). Sixth, phosphatidylglycerophosphatase and protein-tyrosine phosphatase dephosphorylates PGP to form phosphatidylglycerol (PG). Last, cardiolipin synthase catalyzes the synthesis of cardiolipin by transferring a phosphatidyl group from a second CDP-diacylglycerol to PG. It requires a divalent metal cation cofactor.

## Reactions among these elements
1. Dihydroxyacetone phosphate + NADH => Glycerol 3-phosphate + NAD; catalyst: Glycerol-3-phosphate dehydrogenase [NAD(+)], cytoplasmic (Gpd1)
2. Isotetradecanoyl-CoA + Glycerol 3-phosphate => Coenzyme A + LysoPA(i-14:0/0:0); catalyst: Glycerol-3-phosphate acyltransferase

## Proteins
Glycerol-3-phosphate dehydrogenase [NAD(+)], cytoplasmic (Gpd1, P13707); Glycerol-3-phosphate dehydrogenase [NAD(+)], cytoplasmic (Gpd1, Q5DTS5); 1-Acyl-sn-glycerol-3-phosphate acyltransferase epsilon (Agpat5, Q9D1E8); 1-acyl-sn-glycerol-3-phosphate acyltransferase epsilon (Agpat5, Q8CGN6); Phosphatidate cytidylyltransferase 2 (Cds2, Q99L43); Phosphatidate cytidylyltransferase 2 (Cds2, Q6NSU1); CDP-diacylglycerol--glycerol-3-phosphate 3-phosphatidyltransferase, mitochondrial (Pgs1, Q8BHF7); CDP-diacylglycerol--glycerol-3-phosphate 3-phosphatidyltransferase, mitochondrial (Pgs1, Q8R4R7); Phosphatidylglycerophosphatase and protein-tyrosine phosphatase 1 (Ptpmt1, Q66GT5); Phosphatidylglycerophosphatase and protein-tyrosine phosphatase 1 (Ptpmt1, Q9D622); Glycerol-3-phosphate acyltransferase; Cardiolipin synthase

## Genes in the diagram
Gpam, Crls1

## Metabolites
CDP-DG(i-19:0/i-19:0); Coenzyme A; Cytidine monophosphate; Cytidine triphosphate; Dihydroxyacetone phosphate; Glycerol 3-phosphate; Hydrogen Ion; Isotetradecanoyl-CoA; LysoPA(i-14:0/0:0); NAD; NADH; PG(16:0/16:0); Phosphate; Pyrophosphate; Stearoyl-CoA; Water